One subsystem of KBase model GCF_000964565.1, a genome-scale metabolic model of Yersinia ruckeri: 7 reactions and 5 genes.
The model file names no subsystems; reactions are grouped by the subsystem or pathway that their identifiers have in BiGG, VMH, KEGG or MetaCyc, so a group may be only a fragment of its pathway.

1. (2S,3S)-3-hydroxy-2-methylbutanoyl-CoA:NAD+ oxidoreductase, EC 1.1.1.178, 1.1.1.35
   NAD + 2-methyl-3-hydroxy-butyryl-CoA <-> NADH + H+ + 2-Methylacetoacetyl-CoA  (cytosol)
   Genes: UGYR_RS08895 and UGYR_RS05080
   KEGG R04203

2. acetyl-CoA:propanoyl-CoA 2-C-acetyltransferase, EC 2.3.1.16, 2.3.1.9
   Acetyl-CoA + Propionyl-CoA <-> CoA + 2-Methylacetoacetyl-CoA  (cytosol)
   Genes: UGYR_RS08900 and UGYR_RS05085
   KEGG R00927

3. L-Isoleucine:2-oxoglutarate aminotransferase, EC 2.6.1.42
   2-Oxoglutarate + L-Isoleucine <-> L-Glutamate + 3MOP  (cytosol)
   Genes: UGYR_RS09475
   KEGG R02199

4. L-Valine:2-oxoglutarate aminotransferase, EC 2.6.1.42, 2.6.1.6
   2-Oxoglutarate + L-Valine <-> L-Glutamate + 3-Methyl-2-oxobutanoate  (cytosol)
   Genes: UGYR_RS09475
   KEGG R01214

5. L-Leucine:2-oxoglutarate aminotransferase, EC 2.6.1.42, 2.6.1.6, 2.6.1.67
   2-Oxoglutarate + L-Leucine <-> L-Glutamate + 4MOP  (cytosol)
   Genes: UGYR_RS09475
   KEGG R01090

6. (S)-3-Hydroxyisobutyryl-CoA hydro-lyase, EC 4.2.1.17
   H2O + Methacrylyl-CoA <-> (S)-3-Hydroxyisobutyryl-CoA  (cytosol)
   Genes: UGYR_RS08895 and UGYR_RS05080
   KEGG R04224

7. (2S,3S)-3-Hydroxy-2-methylbutanoyl-CoA hydro-liase, EC 4.2.1.17
   2-methyl-3-hydroxy-butyryl-CoA <-> H2O + Tiglyl-CoA  (cytosol)
   Genes: UGYR_RS08895 and UGYR_RS05080
   KEGG R04204

Subsystem: Valine, leucine and isoleucine degradation